One subsystem of Recon2.2_FBC_trimmed_final (PhysiCelldFBA/dfba_sbml_models), a genome-scale metabolic model of an organism or community that the file does not name: 23 reactions and 8 genes.
The model file names no subsystems; reactions are grouped by the subsystem or pathway that their identifiers have in BiGG, VMH, KEGG or MetaCyc, so a group may be only a fragment of its pathway.

1. fatty acyl-CoA desaturase (n-C18:2CoA -> n-C18:3CoA)
   H+ + alpha-linolenoyl-CoA + NADH(2-) + dioxygen → 2 H2O + NAD(1-) + (6Z,9Z,12Z,15Z)-octadecatetraenoyl-CoA(4-)  (cytoplasm)
   Genes: HGNC_3575

2. fatty-acyl-CoA elongation (n-C20:4CoA)
   5 H+ + malonyl-CoA(5-) + 4 NADPH(4-) + dioxygen + (6Z,9Z,12Z,15Z)-octadecatetraenoyl-CoA(4-) → CO2 + coenzyme A(4-) + (8Z,11Z,14Z,17Z)-icosatetraenoyl-CoA(4-) + 3 H2O + 4 NADP(3-)  (cytoplasm)
   Genes: HGNC_14415 or HGNC_14416 or HGNC_15829 or HGNC_21308

3. fatty acyl-CoA desaturase (n-C20:4CoA -> n-C20:5CoA)
   (8Z,11Z,14Z,17Z)-icosatetraenoyl-CoA(4-) + H+ + NADH(2-) + dioxygen → 2 H2O + NAD(1-) + (5Z,8Z,11Z,14Z,17Z)-icosapentaenoyl-CoA(4-)  (cytoplasm)
   Genes: HGNC_3574

4. fatty-acyl-CoA elongation (n-C20:5CoA)
   5 H+ + malonyl-CoA(5-) + 4 NADPH(4-) + dioxygen + (5Z,8Z,11Z,14Z,17Z)-icosapentaenoyl-CoA(4-) → (7Z,10Z,13Z,16Z,19Z)-docosapentaenoyl-CoA(4-) + CO2 + coenzyme A(4-) + 3 H2O + 4 NADP(3-)  (cytoplasm)
   Genes: HGNC_14415 or HGNC_14416 or HGNC_15829 or HGNC_21308

5. fatty acyl-CoA desaturase (n-C18:2CoA -> n-C18:3CoA)
   H+ + linoleoyl-CoA + NADH(2-) + dioxygen → 2 H2O + gamma-linolenoyl-CoA(4-) + NAD(1-)  (cytoplasm)
   Genes: HGNC_3574 or HGNC_3575

6. fatty-acyl-CoA elongation (n-C18:3CoA)
   5 H+ + gamma-linolenoyl-CoA(4-) + malonyl-CoA(5-) + 4 NADPH(4-) + dioxygen → CO2 + coenzyme A(4-) + all-cis-icosa-8,11,14-trienoyl-CoA + 3 H2O + 4 NADP(3-)  (cytoplasm)
   Genes: HGNC_14415 or HGNC_14416 or HGNC_15829 or HGNC_21308

7. fatty acyl-CoA desaturase (n-C20:3CoA -> n-C20:4CoA)
   all-cis-icosa-8,11,14-trienoyl-CoA + H+ + NADH(2-) + dioxygen → arachidonoyl-CoA(4-) + 2 H2O + NAD(1-)  (cytoplasm)
   Genes: HGNC_3574

8. fatty-acyl-CoA elongation (n-C20:4CoA)
   arachidonoyl-CoA(4-) + 5 H+ + malonyl-CoA(5-) + 4 NADPH(4-) + dioxygen → (7Z,10Z,13Z,16Z)-docosatetraenoyl-CoA(4-) + CO2 + coenzyme A(4-) + 3 H2O + 4 NADP(3-)  (cytoplasm)
   Genes: HGNC_14415 or HGNC_14416 or HGNC_15829 or HGNC_21308

9. fatty acyl-CoA desaturase (n-C22:4CoA -> n-C22:5CoA)
   (7Z,10Z,13Z,16Z)-docosatetraenoyl-CoA(4-) + H+ + NADH(2-) + dioxygen → docosa-4,7,10,13,16-pentaenoyl coenzyme A + 2 H2O + NAD(1-)  (peroxisome)

10. fatty acyl-CoA desaturase (n-C22:5CoA -> n-C22:6CoA)
   (7Z,10Z,13Z,16Z,19Z)-docosapentaenoyl-CoA(4-) + H+ + NADH(2-) + dioxygen → docosahexaenoyl-CoA(4-) + 2 H2O + NAD(1-)  (peroxisome)

11. fatty acyl-CoA synthase (n-C8:0CoA), lumped reaction, EC 2.3.1.86
   acetyl-CoA(4-) + 9 H+ + 3 malonyl-CoA(5-) + 6 NADPH(4-) → 3 CO2 + 3 coenzyme A(4-) + 3 H2O + 6 NADP(3-) + octanoyl-CoA(4-)  (cytoplasm)
   Genes: HGNC_3594

12. fatty acyl-CoA synthase (n-C10:0CoA), EC 2.3.1.86
   3 H+ + malonyl-CoA(5-) + 2 NADPH(4-) + octanoyl-CoA(4-) → CO2 + coenzyme A(4-) + decanoyl-CoA(4-) + H2O + 2 NADP(3-)  (cytoplasm)
   Genes: (HGNC_14416 and HGNC_15829 and HGNC_21308 and HGNC_3594) or HGNC_3594

13. fatty-acyl-CoA synthase (n-C12:0CoA), EC 2.3.1.86
   decanoyl-CoA(4-) + 3 H+ + malonyl-CoA(5-) + 2 NADPH(4-) → CO2 + coenzyme A(4-) + lauroyl-CoA(4-) + H2O + 2 NADP(3-)  (cytoplasm)
   Genes: (HGNC_14416 and HGNC_15829 and HGNC_21308 and HGNC_3594) or HGNC_3594

14. fatty-acyl-CoA synthase (n-C14:0CoA), EC 2.3.1.86
   lauroyl-CoA(4-) + 3 H+ + malonyl-CoA(5-) + 2 NADPH(4-) → CO2 + coenzyme A(4-) + H2O + 2 NADP(3-) + myristoyl-CoA(4-)  (cytoplasm)
   Genes: (HGNC_14416 and HGNC_15829 and HGNC_21308 and HGNC_3594) or HGNC_3594

15. fatty-acyl-CoA synthase (n-C16:0CoA), EC 2.3.1.86
   3 H+ + malonyl-CoA(5-) + 2 NADPH(4-) + myristoyl-CoA(4-) → CO2 + coenzyme A(4-) + H2O + 2 NADP(3-) + palmitoyl-CoA(4-)  (cytoplasm)
   Genes: (HGNC_14416 and HGNC_15829 and HGNC_21308 and HGNC_3594) or HGNC_3594

16. palmitoyl-CoA desaturase (n-C16:0CoA -> n-C16:1CoA)
   H+ + NADH(2-) + dioxygen + palmitoyl-CoA(4-) → 2 H2O + (E)-hexadec-2-enoyl-CoA(4-) + NAD(1-)  (cytoplasm)
   Genes: HGNC_10571

17. fatty-acyl-CoA synthase (n-C18:0CoA), EC 2.3.1.86
   3 H+ + malonyl-CoA(5-) + 2 NADPH(4-) + palmitoyl-CoA(4-) → CO2 + coenzyme A(4-) + H2O + 2 NADP(3-) + stearoyl-CoA(4-)  (cytoplasm)
   Genes: (HGNC_14416 and HGNC_15829 and HGNC_21308 and HGNC_3594) or HGNC_3594

18. stearoyl-CoA desaturase (n-C18:0CoA -> n-C18:1CoA)
   H+ + NADH(2-) + dioxygen + stearoyl-CoA(4-) → 2 H2O + NAD(1-) + oleoyl-CoA(4-)  (cytoplasm)
   Genes: HGNC_10571

19. fatty acyl-CoA desaturase (n-C18:1CoA -> n-C18:2CoA)
   H+ + NADH(2-) + dioxygen + oleoyl-CoA(4-) → 2 H2O + linoelaidyl coenzyme A + NAD(1-)  (cytoplasm)
   Genes: HGNC_3575

20. stearoyl-CoA desaturase (n-C18:0CoA -> n-C18:1CoA)
   H+ + NADH(2-) + dioxygen + stearoyl-CoA(4-) → 2 H2O + NAD(1-) + (11E)-octadecenoyl-CoA(4-)  (cytoplasm)
   Genes: HGNC_10571

21. fatty acyl-CoA desaturase (n-C18:1CoA -> n-C18:2CoA)
   H+ + NADH(2-) + dioxygen + (11E)-octadecenoyl-CoA(4-) → 2 H2O + linoelaidyl coenzyme A + NAD(1-)  (cytoplasm)
   Genes: HGNC_3575

22. stearoyl-CoA desaturase (n-C18:0CoA -> n-C18:1CoA)
   H+ + NADH(2-) + dioxygen + stearoyl-CoA(4-) → 2 H2O + NAD(1-) + trans-2-octadecenoyl-CoA  (cytoplasm)
   Genes: HGNC_10571

23. fatty acyl-CoA desaturase (n-C18:1CoA -> n-C18:2CoA)
   H+ + NADH(2-) + dioxygen + trans-2-octadecenoyl-CoA → 2 H2O + linoelaidyl coenzyme A + NAD(1-)  (cytoplasm)
   Genes: HGNC_3575

Genes: HGNC_10571, HGNC_3575, HGNC_3574, HGNC_14415, HGNC_14416, HGNC_15829, HGNC_21308, HGNC_3594

Subsystem: Fatty acid elongation